One subsystem of glcAnaerobicNo3 (SBRG/MetPath), a genome-scale metabolic model of Escherichia coli str. K-12 substr. MG1655: 10 reactions and 39 genes.

1. Acetate kinase, EC 2.7.2.1, 2.7.2.15
   Acetate + ATP <=> Acetyl phosphate + ADP  (cytosol)
   Genes: tdcD or ackA or purT

2. Phosphotransacetylase, EC 2.3.1.8
   Acetyl-CoA + Phosphate <=> Acetyl phosphate + Coenzyme A  (cytosol)
   Genes: pta or eutD

3. Acetyl-CoA synthetase, EC 6.2.1.1
   Acetate + ATP + Coenzyme A => Acetyl-CoA + AMP + Diphosphate  (cytosol)
   Genes: acs

4. Acetaldehyde dehydrogenase (acetylating), EC 1.2.1.10
   Acetaldehyde + Coenzyme A + Nicotinamide adenine dinucleotide <=> Acetyl-CoA + H+ + Nicotinamide adenine dinucleotide - reduced  (cytosol)
   Genes: mhpF or adhE

5. Pyruvate synthase
   Coenzyme A + 2 Flavodoxin semi oxidized + Pyruvate <=> Acetyl-CoA + CO2 + 2 Flavodoxin reduced + H+  (cytosol)
   Genes: (fldA and ydbK) or (fldB and ydbK)

6. Alcohol dehydrogenase (ethanol), EC 1.1.1.1, 1.1.1.71
   Ethanol + Nicotinamide adenine dinucleotide <=> Acetaldehyde + H+ + Nicotinamide adenine dinucleotide - reduced  (cytosol)
   Genes: adhP or adhE or frmA

7. D-lactate dehydrogenase, EC 1.1.1.28
   D-Lactate + Nicotinamide adenine dinucleotide <=> H+ + Nicotinamide adenine dinucleotide - reduced + Pyruvate  (cytosol)
   Genes: dld or ldhA

8. Pyruvate formate lyase, EC 2.3.1.54
   Coenzyme A + Pyruvate => Acetyl-CoA + Formate  (cytosol)
   Genes: (pflA and pflB) or (pflA and tdcE) or (pflD and pflC) or ((pflA and pflB) and grcA)

9. Formate-hydrogen lyase
   Formate + H+ => CO2 + H2  (cytosol)
   Genes: (fdhF and (hyfA and hyfB and hyfC and hyfD and hyfE and hyfF and hyfG and hyfH and hyfI and hyfJ)) or (fdhF and (hycG and hycF and hycE and hycD and hycC and hycB)) Closed in the default model.

10. Oxaloacetate decarboxylase, EC 1.1.1.38, 1.1.1.40, 4.1.1.3
   H+ + Oxaloacetate => CO2 + Pyruvate  (cytosol)
   Genes: eda

Subsystem: Pyruvate Metabolism